Glycolysis / Gluconeogenesis in Helicobacter pylori (strain B8)
Subsystem of Path2Models BMID000000141404, a genome-scale metabolic model of Helicobacter pylori (strain B8). It holds 33 reactions and 39 genes.
The model assigns no subsystems; reactions are grouped by the KEGG pathway of their KEGG reaction, so a group may be only a fragment of its pathway. Arrows are two-way because the pipeline did not curate directions.

- D-fructofuranose 1,6-bisphosphate(4-) <-> D-glyceraldehyde 3-phosphate + glycerone phosphate in the intracellular. D-fructose-1,6-bisphosphate D-glyceraldehyde-3-phosphate-lyase (glycerone-phosphate-forming) (EC 4.1.2.13), encoded by HPB8_1390 or MetaCyc_GJAE_1414_MONOMER.
- H(+) + NADH(2-) + 3-phosphonato-D-glyceroyl phosphate(4-) <-> D-glyceraldehyde 3-phosphate + NAD(+) + phosphate in the intracellular. D-glyceraldehyde-3-phosphate:NAD+ oxidoreductase (phosphorylating) (EC 1.2.1.12, 1.2.1.13, 1.2.1.59), encoded by HPB8_133 or HPB8_628 or MetaCyc_GJAE_131_MONOMER or MetaCyc_GJAE_648_MONOMER.
- glycerone phosphate <-> D-glyceraldehyde 3-phosphate in the intracellular. D-glyceraldehyde-3-phosphate aldose-ketose-isomerase (EC 5.3.1.1), encoded by HPB8_1373 or MetaCyc_GJAE_1397_MONOMER.
- H(+) + 3-phosphonato-D-glyceroyl phosphate(4-) + NADPH <-> NADP(+) + D-glyceraldehyde 3-phosphate + phosphate in the intracellular. D-glyceraldehyde-3-phosphate:NADP+ oxidoreductase (phosphorylating) (EC 1.2.1.13, 1.2.1.59), encoded by HPB8_133 or HPB8_628.
- H(+) + NADPH + acetaldehyde <-> ethanol + NADP(+) in the intracellular. Ethanol:NADP+ oxidoreductase (EC 1.1.1.1, 1.1.1.184, 1.1.1.191, 1.1.1.2, 1.1.1.21, 1.1.1.215, 1.1.1.263, 1.1.1.265, 1.1.1.283, 1.1.1.71, 1.1.1.72, 1.1.1.79, 1.1.1.91), encoded by MetaCyc_GJAE_407_MONOMER.
- H(+) + NADH(2-) + acetaldehyde <-> ethanol + NAD(+) in the intracellular. ethanol:NAD+ oxidoreductase (EC 1.1.1.1, 1.1.1.6, 1.1.1.71, 1.1.1.78), encoded by MetaCyc_GJAE_407_MONOMER.
- H(+) + NADH(2-) + Enzyme N6-(lipoyl)lysine <-> dihydrolipoylprotein + NAD(+) in the intracellular. enzyme N6-(dihydrolipoyl)lysine:NAD+ oxidoreductase (EC 1.8.1.4), encoded by HPB8_786 or HPB8_787 or HPB8_788 or HPB8_789 or HPB8_393 or HPB8_394 or HPB8_395 or HPB8_396.
- dihydrolipoylprotein + acetyl-CoA(4-) <-> CoA + [Dihydrolipoyllysine-residue acetyltransferase] S-acetyldihydrolipoyllysine in the intracellular. acetyl-CoA:enzyme N6-(dihydrolipoyl)lysine S-acetyltransferase (EC 2.3.1.12), encoded by HPB8_393 or HPB8_394 or HPB8_395 or HPB8_396.
- H(+) + [Dihydrolipoyllysine-residue acetyltransferase] S-acetyldihydrolipoyllysine + Thiamine diphosphate <-> 2-Hydroxyethyl-ThPP + Enzyme N6-(lipoyl)lysine in the intracellular. R03270 (EC 1.2.4.1), encoded by HPB8_393 or HPB8_394 or HPB8_395 or HPB8_396.
- H(+) + H(+) + pyruvate + Thiamine diphosphate <-> CO(2) + 2-Hydroxyethyl-ThPP in the intracellular. pyruvate:thiamin diphosphate acetaldehydetransferase (decarboxylating) (EC 1.2.4.1, 2.2.1.6, 4.1.1.1), encoded by HPB8_393 or HPB8_394 or HPB8_395 or HPB8_396.
- H(+) + CO(2) + reduced ferredoxin + acetyl-CoA(4-) <-> CoA + oxidized ferredoxin + pyruvate in the intracellular. pyruvate:ferredoxin 2-oxidoreductase (CoA-acetylating) (EC 1.2.7.-, 1.2.7.1), encoded by HPB8_393 or HPB8_394 or HPB8_395 or HPB8_396 or MetaCyc_GJAE_400_MONOMER or MetaCyc_GJAE_401_MONOMER or MetaCyc_GJAE_402_MONOMER or MetaCyc_GJAE_403_MONOMER.
- pyruvate + ATP <-> H(+) + ADP + phosphoenolpyruvate in the intracellular. ATP:pyruvate 2-O-phosphotransferase (EC 2.7.1.40), encoded by HPB8_1369 or HPB8_1446.
- H2O + phosphoenolpyruvate <-> 2-phospho-D-glycerate in the intracellular. 2-phospho-D-glycerate hydro-lyase (phosphoenolpyruvate-forming) (EC 4.2.1.11), encoded by HPB8_1411 or MetaCyc_GJAE_1435_MONOMER.
- 3-phospho-D-glycerate <-> 2-phospho-D-glycerate in the intracellular. 2-Phospho-D-glycerate 2,3-phosphomutase (EC 5.4.2.1, 5.4.2.4), encoded by HPB8_572 or MetaCyc_GJAE_588_MONOMER.
- H(+) + NADH(2-) + pyruvate <-> (S)-lactate + NAD(+) in the intracellular. (S)-Lactate:NAD+ oxidoreductase (EC 1.1.1.27), no gene assigned.
- H2O + D-fructofuranose 1,6-bisphosphate(4-) <-> beta-D-fructofuranose 6-phosphate(2-) + phosphate in the intracellular. D-Fructose-1,6-bisphosphate 1-phosphohydrolase (EC 3.1.3.11), encoded by HPB8_1688 or MetaCyc_GJAE_1721_MONOMER.
- beta-D-fructofuranose 6-phosphate(2-) <-> alpha-D-glucose 6-phosphate(2-) in the intracellular. alpha-D-Glucose 6-phosphate ketol-isomerase (EC 5.3.1.9), encoded by HPB8_331 or MetaCyc_GJAE_337_MONOMER.
- alpha-D-glucose 6-phosphate(2-) <-> alpha-D-glucose 1-phosphate(2-) in the intracellular. alpha-D-Glucose 1-phosphate 1,6-phosphomutase (EC 5.4.2.10, 5.4.2.2, 5.4.2.5, 5.4.2.6, 5.4.2.8), encoded by HPB8_205.
- alpha-D-glucose 6-phosphate(2-) <-> beta-D-glucose 6-phosphate(2-) in the intracellular. alpha-D-Glucose 6-phosphate ketol-isomerase (EC 5.1.3.15, 5.3.1.9), encoded by HPB8_331.
- beta-D-fructofuranose 6-phosphate(2-) <-> beta-D-glucose 6-phosphate(2-) in the intracellular. D-glucose-6-phosphate aldose-ketose-isomerase (EC 5.3.1.9), encoded by HPB8_331 or MetaCyc_GJAE_337_MONOMER.
- H(+) + beta-D-glucose 6-phosphate(2-) + ADP <-> beta-D-glucose + ATP in the intracellular. ATP:beta-D-glucose 6-phosphotransferase (EC 2.7.1.1, 2.7.1.2), encoded by HPB8_401 or MetaCyc_GJAE_408_MONOMER.
- beta-D-glucose + an oligophosphate <-> an oligophosphate + beta-D-glucose 6-phosphate(2-) in the intracellular. Polyphosphate:D-glucose 6-phosphotransferase (EC 2.7.1.63), encoded by HPB8_401.
- an oligophosphate + alpha-D-glucose <-> an oligophosphate + alpha-D-glucose 6-phosphate(2-) in the intracellular. Polyphosphate:D-glucose 6-phosphotransferase (EC 2.7.1.63), encoded by HPB8_401.
- H(+) + alpha-D-glucose 6-phosphate(2-) + ADP <-> ATP + alpha-D-glucose in the intracellular. ATP:alpha-D-glucose 6-phosphotransferase (EC 2.7.1.1, 2.7.1.2), encoded by HPB8_401.
- H2O + alpha-D-glucose 6-phosphate(2-) <-> phosphate + alpha-D-glucose in the intracellular. alpha-D-Glucose 6-phosphate phosphohydrolase (EC 3.1.3.9), encoded by HPB8_401.
- H(+) + AMP + alpha-D-glucose 6-phosphate(2-) <-> ADP + alpha-D-glucose in the intracellular. ADP:D-glucose 6-phosphotransferase (EC 2.7.1.147), encoded by HPB8_401.
- beta-D-glucose <-> alpha-D-glucose in the intracellular. D-glucose 1-epimerase (EC 5.1.3.3), no gene assigned.
- H(+) + AMP + beta-D-glucose 6-phosphate(2-) <-> beta-D-glucose + ADP in the intracellular. ADP:D-glucose 6-phosphotransferase (EC 2.7.1.147), encoded by HPB8_401.
- H(+) + D-fructofuranose 1,6-bisphosphate(4-) + ADP <-> ATP + beta-D-fructofuranose 6-phosphate(2-) in the intracellular. ATP:D-fructose-6-phosphate 1-phosphotransferase (EC 2.7.1.11), encoded by HPB8_1688.
- H(+) + AMP + D-fructofuranose 1,6-bisphosphate(4-) <-> ADP + beta-D-fructofuranose 6-phosphate(2-) in the intracellular. ADP:D-fructose-6-phosphate 1-phosphotransferase (EC 2.7.1.146), encoded by HPB8_1688.
- 3-phosphonato-D-glyceroyl phosphate(4-) + ADP <-> 3-phospho-D-glycerate + ATP in the intracellular. ATP:3-phospho-D-glycerate 1-phosphotransferase (EC 2.7.2.3), encoded by HPB8_134 or MetaCyc_GJAE_132_MONOMER.
- diphosphate(3-) + AMP + acetyl-CoA(4-) <-> CoA + acetate + ATP in the intracellular. Acetate:CoA ligase (AMP-forming) (EC 6.2.1.1), encoded by HPB8_1163 or MetaCyc_GJAE_1187_MONOMER.
- CoA + acetate + ATP <-> acetyl-CoA(4-) + ADP + phosphate in the intracellular. Acetate:CoA ligase (ADP-forming) (EC 6.2.1.13), encoded by HPB8_1163 or MetaCyc_GJAE_1472_MONOMER.

Genes: HPB8_1390, MetaCyc_GJAE_1414_MONOMER, HPB8_1411, MetaCyc_GJAE_1435_MONOMER, HPB8_572, MetaCyc_GJAE_588_MONOMER, HPB8_133, HPB8_628, MetaCyc_GJAE_131_MONOMER, MetaCyc_GJAE_648_MONOMER, HPB8_1373, MetaCyc_GJAE_1397_MONOMER, HPB8_1688, MetaCyc_GJAE_1721_MONOMER, HPB8_331, MetaCyc_GJAE_337_MONOMER, HPB8_205, HPB8_401, MetaCyc_GJAE_408_MONOMER, HPB8_134, MetaCyc_GJAE_132_MONOMER, HPB8_393, HPB8_394, HPB8_395, HPB8_396, MetaCyc_GJAE_400_MONOMER, MetaCyc_GJAE_401_MONOMER, MetaCyc_GJAE_402_MONOMER, MetaCyc_GJAE_403_MONOMER, HPB8_1163, MetaCyc_GJAE_1187_MONOMER, HPB8_1369, HPB8_1446, MetaCyc_GJAE_1472_MONOMER, HPB8_786, HPB8_787, HPB8_788, HPB8_789, MetaCyc_GJAE_407_MONOMER